Path2Models BMID000000140366: Carbon fixation pathways in prokaryotes
Organism: Shewanella amazonensis (strain ATCC BAA-1098 / SB2B)
29 reactions and 72 genes.
The model assigns no subsystems; reactions are grouped by the KEGG pathway of their KEGG reaction, so a group may be only a fragment of its pathway. Arrows are two-way because the pipeline did not curate directions.

1. Succinate:CoA ligase (ADP-forming), EC 6.2.1.4, 6.2.1.5
   ADP + phosphate + succinyl-CoA(5-) ⇌ CoA + succinate(2-) + ATP  (intracellular)
   Genes: Sama_1429 or Sama_1430

2. Succinate:(acceptor) oxidoreductase, EC 1.3.5.1, 1.3.99.1
   H(+) + succinate(2-) + FAD ⇌ H(+) + FADH2 + fumarate(2-)  (intracellular)
   Genes: Sama_0611 or Sama_1423 or Sama_1424 or Sama_1425 or Sama_1426 or Sama_2401 or Sama_3219 or Sama_3220 or Sama_3221 or Sama_3222

3. (S)-malate hydro-lyase (fumarate-forming), EC 4.2.1.2
   H2O + fumarate(2-) ⇌ (S)-malate  (intracellular)
   Genes: Sama_0822 or Sama_1688 or MetaCyc_GH0T_852_MONOMER

4. (S)-malate:NAD+ oxidoreductase, EC 1.1.1.299, 1.1.1.37, 1.1.1.38
   H(+) + NADH(2-) + oxaloacetate ⇌ NAD(+) + (S)-malate  (intracellular)
   Genes: Sama_0672 or MetaCyc_GH0T_702_MONOMER

5. succinyl-CoA:malate CoA-transferase, EC 2.8.3.-
   succinyl-CoA(5-) + (S)-malate ⇌ (S)-malyl-CoA + succinate(2-)  (intracellular)
   Genes: Sama_1429 or Sama_1430

6. (S)-3-Hydroxybutanoyl-CoA:NAD+ oxidoreductase, EC 1.1.1.157, 1.1.1.211, 1.1.1.35
   H(+) + NADH(2-) + acetoacetyl-CoA(4-) ⇌ (S)-3-hydroxybutanoyl-CoA(4-) + NAD(+)  (intracellular)
   Genes: Sama_0032 or Sama_2167

7. (S)-3-Hydroxybutanoyl-CoA hydro-lyase, EC 4.2.1.-, 4.2.1.116, 4.2.1.17, 4.2.1.55
   H2O + crotonoyl-CoA(4-) ⇌ (S)-3-hydroxybutanoyl-CoA(4-)  (intracellular)
   Genes: Sama_0032 or Sama_2167 or MetaCyc_GH0T_1408_MONOMER or MetaCyc_GH0T_1427_MONOMER or MetaCyc_GH0T_3172_MONOMER

8. 5-methyltetrahydrofolate:NAD+ oxidoreductase, EC 1.5.1.20
   H(+) + NADH(2-) + (6R)-5,10-methylenetetrahydrofolate ⇌ 5-methyltetrahydrofolate(2-) + NAD(+)  (intracellular)
   Genes: Sama_3169 or MetaCyc_GH0T_3289_MONOMER

9. isocitrate hydro-lyase (cis-aconitate-forming), EC 4.2.1.3
   H2O + cis-aconitate(3-) ⇌ isocitrate(3-)  (intracellular)
   Genes: Sama_0382 or Sama_3296

10. Isocitrate:NADP+ oxidoreductase (decarboxylating), EC 1.1.1.42
   CO(2) + 2-oxoglutarate + NADPH ⇌ NADP(+) + isocitrate(3-)  (intracellular)
   Genes: Sama_2059 or Sama_2423

11. 3-oxopropanoate:NADP+ oxidoreductase (CoA-malonylating), EC 1.2.1.-, 1.2.1.18, 1.2.1.75
   H(+) + malonyl-CoA(5-) + NADPH ⇌ CoA + 3-oxopropanoate + NADP(+)  (intracellular)
   Genes: Sama_1376 or Sama_2650

12. propanoyl-CoA:NADP+ 2-oxidoreductase, EC 1.3.1.-, 1.3.1.84
   H(+) + NADPH + acryloyl-CoA(4-) ⇌ NADP(+) + propionyl-CoA(4-)  (intracellular)
   Genes: Sama_3604

13. 5,10-methylenetetrahydrofolate:NADP+ oxidoreductase, EC 1.5.1.5
   (6R)-5,10-methylenetetrahydrofolate + NADP(+) ⇌ (6R)-5,10-methenyltetrahydrofolate + NADPH  (intracellular)
   Genes: Sama_1222 or MetaCyc_GH0T_1266_MONOMER

14. 5,10-Methenyltetrahydrofolate 5-hydrolase (decyclizing), EC 3.5.4.9, 6.3.4.3
   H2O + (6R)-5,10-methenyltetrahydrofolate ⇌ H(+) + 10-formyltetrahydrofolate(2-)  (intracellular)
   Genes: Sama_1222 or MetaCyc_GH0T_3266_MONOMER or MetaCyc_GH0T_1266_MONOMER

15. Formate:tetrahydrofolate ligase (ADP-forming), EC 3.5.4.9, 6.3.4.3
   ATP + formate + (6S)-5,6,7,8-tetrahydrofolate ⇌ 10-formyltetrahydrofolate(2-) + ADP + phosphate  (intracellular)
   Genes: Sama_3146 or Sama_0395 or Sama_2098 or Sama_2807 or MetaCyc_GH0T_3266_MONOMER

16. formate:NADP+ oxidoreductase, EC 1.2.1.2, 1.2.1.43
   formate + NADP(+) ⇌ CO(2) + NADPH  (intracellular)
   Genes: Sama_3607 or Sama_3608 or Sama_3609 or Sama_3611 or Sama_3612 or Sama_3613 or MetaCyc_GH0T_3734_MONOMER or MetaCyc_GH0T_3738_MONOMER

17. phosphate:oxaloacetate carboxy-lyase (adding phosphate;phosphoenolpyruvate-forming), EC 4.1.1.31
   H(+) + oxaloacetate + phosphate ⇌ CO(2) + H2O + phosphoenolpyruvate  (intracellular)
   Genes: Sama_0254 or Sama_0165

18. pyruvate:ferredoxin 2-oxidoreductase (CoA-acetylating), EC 1.2.7.-, 1.2.7.1
   H(+) + CO(2) + reduced ferredoxin + acetyl-CoA(4-) ⇌ CoA + oxidized ferredoxin + pyruvate  (intracellular)
   Genes: Sama_0375 or Sama_0376 or Sama_0377 or Sama_1498

19. 2-oxoglutarate:ferredoxin oxidoreductase (decarboxylating), EC 1.2.7.3
   2 H(+) + CO(2) + 2 reduced ferredoxin + succinyl-CoA(5-) ⇌ CoA + 2 oxidized ferredoxin + 2-oxoglutarate  (intracellular)
   Genes: Sama_0377 or Sama_1427 or Sama_1428

20. ATP:pyruvate,water phosphotransferase, EC 2.7.9.2
   H2O + pyruvate + ATP ⇌ 2 H(+) + AMP + phosphoenolpyruvate + phosphate  (intracellular)
   Genes: Sama_2072 or Sama_1814 or MetaCyc_GH0T_2149_MONOMER

21. Pyruvate:carbon-dioxide ligase (ADP-forming), EC 6.4.1.1
   pyruvate + ATP + bicarbonate ⇌ H(+) + oxaloacetate + ADP + phosphate  (intracellular)
   Genes: Sama_1051 or Sama_1052 or Sama_1053

22. acetyl-CoA:oxaloacetate C-acetyltransferase [(pro-S)-carboxymethyl-forming, ADP-phosphorylating], EC 2.3.3.8, 4.1.3.6
   CoA + citrate + ATP ⇌ acetyl-CoA(4-) + oxaloacetate + ADP + phosphate  (intracellular)
   Genes: Sama_1422

23. Acetate:CoA ligase (AMP-forming), EC 6.2.1.1
   diphosphate(3-) + AMP + acetyl-CoA(4-) ⇌ CoA + acetate + ATP  (intracellular)
   Genes: Sama_2079 or MetaCyc_GH0T_2156_MONOMER

24. ATP:acetate phosphotransferase, EC 2.7.2.1, 2.7.2.15
   acetyl phosphate(2-) + ADP ⇌ acetate + ATP  (intracellular)
   Genes: Sama_1495 or MetaCyc_GH0T_1543_MONOMER

25. Acetyl-CoA:acetyl-CoA C-acetyltransferase, EC 2.3.1.16, 2.3.1.9
   CoA + acetoacetyl-CoA(4-) ⇌ 2 acetyl-CoA(4-)  (intracellular)
   Genes: Sama_1375

26. acetyl-CoA:phosphate acetyltransferase, EC 2.3.1.8
   CoA + acetyl phosphate(2-) ⇌ acetyl-CoA(4-) + phosphate  (intracellular)
   Genes: Sama_1494 or MetaCyc_GH0T_1542_MONOMER

27. Acetyl-CoA:carbon-dioxide ligase (ADP-forming), EC 6.4.1.2
   H(+) + malonyl-CoA(5-) + ADP + phosphate ⇌ acetyl-CoA(4-) + ATP + bicarbonate  (intracellular)
   Genes: Sama_3195 or Sama_3196

28. citrate hydro-lyase (cis-aconitate-forming), EC 4.2.1.3, 4.2.1.4
   H2O + cis-aconitate(3-) ⇌ citrate  (intracellular)
   Genes: Sama_0382 or Sama_3296 or MetaCyc_GH0T_411_MONOMER or MetaCyc_GH0T_3420_MONOMER

29. 3-Hydroxypropionyl-CoA hydro-lyase, EC 4.2.1.116, 4.2.1.17
   H2O + acryloyl-CoA(4-) ⇌ 3-hydroxypropanoyl-CoA(4-)  (intracellular)
   Genes: Sama_0032 or Sama_2167

Genes: Sama_2079, MetaCyc_GH0T_2156_MONOMER, Sama_1429, Sama_1430, Sama_0822, Sama_1688, MetaCyc_GH0T_852_MONOMER, Sama_0382, Sama_3296, MetaCyc_GH0T_411_MONOMER, MetaCyc_GH0T_3420_MONOMER, Sama_0672, MetaCyc_GH0T_702_MONOMER, Sama_0032, Sama_2167, MetaCyc_GH0T_1408_MONOMER, MetaCyc_GH0T_1427_MONOMER, MetaCyc_GH0T_3172_MONOMER, Sama_1375, Sama_1494, MetaCyc_GH0T_1542_MONOMER, Sama_1495, MetaCyc_GH0T_1543_MONOMER, Sama_2059, Sama_2423, Sama_0254, Sama_0165, Sama_2072, Sama_1814, MetaCyc_GH0T_2149_MONOMER, Sama_3195, Sama_3196, Sama_1376, Sama_2650, Sama_3604, Sama_0611, Sama_1423, Sama_1424, Sama_1425, Sama_1426, Sama_2401, Sama_3219, Sama_3220, Sama_3221, Sama_3222, Sama_3169, MetaCyc_GH0T_3289_MONOMER, Sama_1222, MetaCyc_GH0T_3266_MONOMER, MetaCyc_GH0T_1266_MONOMER, Sama_3146, Sama_0395, Sama_2098, Sama_2807, Sama_0375, Sama_0376, Sama_0377, Sama_1498, Sama_1422, Sama_1051, Sama_1052, Sama_1053, Sama_1427, Sama_1428, Sama_3607, Sama_3608, Sama_3609, Sama_3611, Sama_3612, Sama_3613, MetaCyc_GH0T_3734_MONOMER, MetaCyc_GH0T_3738_MONOMER